One subsystem of AGORA2 Helicobacter pylori Hp P 11, a genome-scale metabolic model of Helicobacter pylori Hp P 11, version 2.01: 25 reactions and 21 genes.
Reactions are grouped by the subsystem they have in other AGORA2 strains.

1. 4-amino-4-deoxychorismate synthase, EC 2.6.1.85
   chorismate + L-glutamine → 4-amino-4-deoxychorismate + L-glutamate  (cytoplasm)
   Genes: 992078.3.1585_21.peg or 992078.3.351_22.peg

2. 4-aminobenzoate synthase, EC 4.1.3.38
   4-amino-4-deoxychorismate → 4-Aminobenzoate + proton + Pyruvate  (cytoplasm)
   Genes: 992078.3.351_22.peg

3. dihydropteroate synthase, EC 2.5.1.15
   2-Amino-4-hydroxy-6-hydroxymethyl-7,8-dihydropteridine + 4-Aminobenzoate → Dihydropteroate + Water  (cytoplasm)
   Genes: AYS06_RS03560 or WP_000636078.1 or WP_000570910.1

4. dihydrofolate synthase, EC 6.3.2.12
   ATP + Dihydropteroate + L-glutamate → ADP + 7,8-Dihydrofolate + proton + hydrogenphosphate  (cytoplasm)
   Genes: 992078.3.1687_11_19.peg

5. dihydrofolate reductase, EC 1.5.1.3
   7,8-Dihydrofolate + Nicotinamide adenine dinucleotide phosphate ⇌ Folate + Nicotinamide adenine dinucleotide phosphate - reduced  (cytoplasm)
   Genes: AYS06_RS03560

6. Dihydrofolate Reductase, EC 1.5.1.3
   7,8-Dihydrofolate + proton + Nicotinamide adenine dinucleotide phosphate - reduced ⇌ Nicotinamide adenine dinucleotide phosphate + 5,6,7,8-Tetrahydrofolate  (cytoplasm)
   Genes: 992078.3.729_13.peg

7. 5-Formyltetrahydrofolate:L-glutamate N-formiminotransferase
   5-formyltetrahydrofolate(2-) + L-glutamate ⇌ proton + N-Formyl-L-glutamate + 5,6,7,8-Tetrahydrofolate  (cytoplasm)
   Genes: AYS06_RS03095 or WP_001223527.1

8. TetrahydrofolateL-glutamate gamma-ligase (ADP-forming), EC 6.3.2.17
   ATP + L-glutamate + 5,6,7,8-Tetrahydrofolate → ADP + proton + hydrogenphosphate + Tetrahydrofolyl-[Glu](2)  (cytoplasm)
   Genes: 992078.3.1687_11_19.peg

9. Glutamate formiminotransferase (EC 2.1.2.5) @ Glutamate formyltransferase
   5-Formiminotetrahydrofolate + L-glutamate ⇌ N-Formimidoyl-L-glutamate + proton + 5,6,7,8-Tetrahydrofolate  (cytoplasm)
   Genes: AYS06_RS03095 or WP_001223527.1

10. dihydropteroate synthase, EC 2.5.1.15
   2-Amino-4-hydroxy-6-hydroxymethyl-7,8-dihydropteridine diphosphate + 4-Aminobenzoate → Dihydropteroate + Diphosphate  (cytoplasm)
   Genes: 992078.3.729_13.peg

11. Folylpolyglutamate Synthetase (10Fthf), EC 6.3.2.17
   10-Formyltetrahydrofolate + ATP + 4 L-glutamate → 10-formyltetrahydrofolate-[Glu](5) + ADP + 3 Water + proton + hydrogenphosphate  (cytoplasm)
   Genes: AYS06_RS07995 and (AYS06_RS07995 or WP_000797936.1)

12. Meso-diaminopimelate D-dehydrogenase, EC 1.4.1.16
   meso-2,6-Diaminoheptanedioate + Water + Nicotinamide adenine dinucleotide phosphate ⇌ proton + L-2-Amino-6-oxopimelate + Nicotinamide adenine dinucleotide phosphate - reduced + Ammonium  (cytoplasm)
   Genes: 992078.3.348.peg

13. Dihydroneopterin triphosphate pyrophosphatase, EC 3.6.1.-
   7,8-dihydroneopterin 3-triphosphate(4-) + Water → Dihydroneopterin monophosphate + proton + Diphosphate  (cytoplasm)

14. Dihydroneopterin monophosphate dephosphorylase, EC 3.6.1.-
   Dihydroneopterin monophosphate + Water → Dihydroneopterin + hydrogenphosphate  (cytoplasm)

15. dihydroneopterin aldolase, EC 4.1.2.25
   Dihydroneopterin → 2-Amino-4-hydroxy-6-hydroxymethyl-7,8-dihydropteridine + glycolaldehyde  (cytoplasm)
   Genes: 992078.3.1116_7.peg or 992078.3.1434_7.peg

16. 2-amino-4-hydroxy-6-hydroxymethyldihydropteridine diphosphokinase, EC 2.7.6.3
   2-Amino-4-hydroxy-6-hydroxymethyl-7,8-dihydropteridine + ATP → 2-Amino-4-hydroxy-6-hydroxymethyl-7,8-dihydropteridine diphosphate + AMP + proton  (cytoplasm)
   Genes: 992078.3.467.peg

17. 5-Formethyltetrahydrofolate Cyclo-Ligase, EC 6.3.3.2
   5-formyltetrahydrofolate(2-) + ATP → ADP + 5,10-Methenyltetrahydrofolate + hydrogenphosphate  (cytoplasm)
   Genes: WP_000816534.1 or AYS06_RS05130

18. Methenyltetrahydrofolate Cyclohydrolase, EC 3.5.4.9
   Water + 5,10-Methenyltetrahydrofolate ⇌ 10-Formyltetrahydrofolate + proton  (cytoplasm)
   Genes: AYS06_RS04170 and AYS06_RS04170

19. formyltetrahydrofolate deformylase, EC 3.5.1.10
   10-Formyltetrahydrofolate + Water → Formate + proton + 5,6,7,8-Tetrahydrofolate  (cytoplasm)
   Genes: AYS06_RS07865 or WP_001909123.1

20. Methylenetetrahydrofolate Dehydrogenase (NADP), EC 1.5.1.5
   5,10-Methylenetetrahydrofolate + Nicotinamide adenine dinucleotide phosphate ⇌ 5,10-Methenyltetrahydrofolate + Nicotinamide adenine dinucleotide phosphate - reduced  (cytoplasm)
   Genes: AYS06_RS04170 and AYS06_RS04170

21. GTP 7, 8-8, 9-Dihydrolase, EC 3.5.4.16
   GTP + Water → Formamidopyrimidine nucleoside triphosphate  (cytoplasm)
   Genes: AYS06_RS05930

22. Formamidopyrimidine Nucleoside Triphosphate 7, 8-8, 9-Dihydrolase, EC 3.5.4.16
   Formamidopyrimidine nucleoside triphosphate + Water → 2,5-Diaminopyrimidine nucleoside triphosphate + Formate + proton  (cytoplasm)
   Genes: AYS06_RS05930

23. GTP 7, 8-8, 9-Dihydrolase, EC 3.5.4.16
   2,5-Diaminopyrimidine nucleoside triphosphate → 2,5-Diamino-6-(5-triphosphoryl-3,4-trihydroxy-2-oxopentyl)- amino-4-oxopyrimidine  (cytoplasm)
   Genes: AYS06_RS05930

24. 2-Amino-4-Hydroxy-6- (Erythro-1, 2, 3-Trihydroxypropyl) Dihydropteridine Triphosphate 7, 8-8, 9-Dihydrolase, EC 3.5.4.16
   7,8-dihydroneopterin 3-triphosphate(4-) + Water → 2,5-Diamino-6-(5-triphosphoryl-3,4-trihydroxy-2-oxopentyl)- amino-4-oxopyrimidine  (cytoplasm)
   Genes: AYS06_RS05930

25. 5-Methyltetrahydrofolate:NAD+ Oxidoreductase / Ec:1.5.1.20
   5-Methyltetrahydrofolate + Nicotinamide adenine dinucleotide ⇌ 2 proton + 5,10-Methylenetetrahydrofolate + Nicotinamide adenine dinucleotide - reduced  (cytoplasm)

Genes: AYS06_RS03095, WP_001223527.1, 992078.3.351_22.peg, 992078.3.1585_21.peg, 992078.3.348.peg, AYS06_RS03560, 992078.3.729_13.peg, 992078.3.1687_11_19.peg, 992078.3.1116_7.peg, 992078.3.1434_7.peg, WP_000636078.1, WP_000570910.1, AYS06_RS07995, WP_000797936.1, WP_000816534.1, AYS06_RS05130, AYS06_RS07865, WP_001909123.1, 992078.3.467.peg, AYS06_RS04170, AYS06_RS05930

Subsystem: Folate metabolism